One subsystem of Generated from BioCyc Pathway/Genome Database (bioasp/shogen), a genome-scale metabolic model of an organism or community that the file does not name: 7 reactions.
The model file names no subsystems; reactions are grouped by the subsystem or pathway that their identifiers have in BiGG, VMH, KEGG or MetaCyc, so a group may be only a fragment of its pathway.

1. 5-Methyltetrahydrofolate:L-homocysteine S-methyltransferase
   L-homocysteine: C4H9NO2S + 5-methyl-tetrahydrofolate: C20H23N7O6 → L-methionine: C5H11NO2S + tetrahydrofolate: C19H21N7O6  (CCO-CYTOSOL)

2. 5,10-Methylenetetrahydrofolate:glycine hydroxymethyltransferase
   L-serine: C3H7NO3 + tetrahydrofolate: C19H21N7O6 ⇌ 5,10-methylenetetrahydrofolate: C20H21N7O6 + glycine: C2H5NO2 + H2O: H2O  (CCO-CYTOSOL)

3. glycine synthase
   NAD+: C21H26N7O14P2 + glycine: C2H5NO2 + tetrahydrofolate: C19H21N7O6 → H+: H + 5,10-methylenetetrahydrofolate: C20H21N7O6 + ammonia: H3N + CO2: CO2 + NADH: C21H27N7O14P2  (CCO-CYTOSOL)

4. 5,10-Methylenetetrahydrofolate:dUMP C-methyltransferase
   dUMP: C9H11N2O8P + 5,10-methylenetetrahydrofolate: C20H21N7O6 → dTMP: C10H13N2O8P + 7,8-dihydrofolate: C19H19N7O6  (CCO-CYTOSOL)

5. 5,6,7,8-Tetrahydrofolate:NADP+ oxidoreductase
   H+: H + NADPH: C21H26N7O17P3 + 7,8-dihydrofolate: C19H19N7O6 → NADP+: C21H25N7O17P3 + tetrahydrofolate: C19H21N7O6  (CCO-CYTOSOL)

6. 5,10-methylenetetrahydrofolate:NADP+ oxidoreductase
   NADP+: C21H25N7O17P3 + 5,10-methylenetetrahydrofolate: C20H21N7O6 ⇌ NADPH: C21H26N7O17P3 + 5,10-methenyltetrahydrofolate: C20H20N7O6  (CCO-CYTOSOL)

7. 5,10-Methenyltetrahydrofolate 5-hydrolase(decyclizing)
   H2O: H2O + 5,10-methenyltetrahydrofolate: C20H20N7O6 ⇌ H+: H + 10-formyl-tetrahydrofolate: C20H21N7O7  (CCO-CYTOSOL)

Subsystem: N10-formyl-tetrahydrofolate biosynthesis